De Novo Triacylglycerol Biosynthesis TG(18:3(6Z,9Z,12Z)/20:5(5Z,8Z,11Z,14Z,17Z)/22:2(13Z,16Z)) (SMP0067019, PW068029)

Organism: Mus musculus
Category: Metabolite Pathway / Metabolic
Propagated by homology from SMP0024690

Description:
A triglyceride (TG, triacylglycerol, TAG, or triacylglyceride) is an ester derived from glycerol and three fatty acids. Triglycerides are the main constituents of body fat in humans and other animals, as well as vegetable fat. They are also present in the blood to enable the bidirectional transference of adipose fat and blood glucose from the liver, and are a major component of human skin oils (Wikipedia). De novo biosynthesis of triglycerides is also known as the phosphatidic acid pathway, and it is mainly associated with the liver and adipose tissue. All membrane-localized enzymes are coloured dark green in the image. First, dihydroxyacetone phosphate (or glycerone phosphate) from glycolysis is used by the cytosolic enzyme glycerol-3-phosphate dehydrogenase [NAD(+)] to synthesize sn-glycerol 3-phosphate. Second, the mitochondrial outer membrane enzyme glycerol-3-phosphate acyltransferase esterifies an acyl-group to the sn-1 position of sn-glycerol 3-phosphate to form 1-acyl-sn-glycerol 3-phosphate (lysophosphatidic acid or LPA). The next three steps are localized to the endoplasmic reticulum membrane. The enzyme 1-acyl-sn-glycerol-3-phosphate acyltransferase converts LPA into phosphatidic acid (1,2-diacyl-sn-glycerol 3-phosphate) by esterifying an acyl-group to the sn-2 position of the glycerol backbone. Next, magnesium-dependent phosphatidate phosphatase catalyzes the conversion of phosphatidic acid into diacylglycerol. Last, the enzyme diacylglycerol O-acyltransferase synthesizes triacylglycerol from diacylglycerol and a fatty acyl-CoA.

Steps:
1. NADH + Dihydroxyacetone phosphate + Hydrogen Ion => NAD + Glycerol 3-phosphate; catalysed by Glycerol-3-phosphate dehydrogenase [NAD(+)], cytoplasmic (Gpd1)
2. gamma-Linolenoyl-CoA + Glycerol 3-phosphate => Coenzyme A + LPA(18:3(6Z,9Z,12Z)/0:0); catalysed by Glycerol-3-phosphate acyltransferase 1, mitochondrial (Gpam)
3. Transport: LPA(18:3(6Z,9Z,12Z)/0:0) [Mitochondrial Outer Membrane] => LPA(18:3(6Z,9Z,12Z)/0:0) [Endoplasmic Reticulum Membrane]
4. Eicosapentaenoyl-CoA + LPA(18:3(6Z,9Z,12Z)/0:0) => Coenzyme A + PA(18:3(6Z,9Z,12Z)/20:5(5Z,8Z,11Z,14Z,17Z)); catalysed by 1-acyl-sn-glycerol-3-phosphate acyltransferase beta (Agpat2)
5. Water + PA(18:3(6Z,9Z,12Z)/20:5(5Z,8Z,11Z,14Z,17Z)) => Phosphate + DG(18:3(6Z,9Z,12Z)/20:5(5Z,8Z,11Z,14Z,17Z)/0:0); catalysed by Phosphatidate phosphatase LPIN1 (Lpin1)
6. Docosadienoyl-CoA + DG(18:3(6Z,9Z,12Z)/20:5(5Z,8Z,11Z,14Z,17Z)/0:0) => Coenzyme A + TG(18:3(6Z,9Z,12Z)/20:5(5Z,8Z,11Z,14Z,17Z)/22:2(13Z,16Z)); catalysed by Diacylglycerol O-acyltransferase 1 (Dgat1)

Linked pathways:
Glycolysis via Dihydroxyacetone phosphate

Proteins:
Diacylglycerol O-acyltransferase 1 (Dgat1, Q9Z2A7); Glycerol-3-phosphate acyltransferase 1, mitochondrial (Gpam, Q61586); Phosphatidate phosphatase LPIN1 (Lpin1, Q91ZP3); 1-acyl-sn-glycerol-3-phosphate acyltransferase beta (Agpat2, Q8K3K7); Glycerol-3-phosphate dehydrogenase [NAD(+)], cytoplasmic (Gpd1, P13707)

Metabolites:
Coenzyme A; DG(18:3(6Z,9Z,12Z)/20:5(5Z,8Z,11Z,14Z,17Z)/0:0); Dihydroxyacetone phosphate; Docosadienoyl-CoA; Eicosapentaenoyl-CoA; Glycerol 3-phosphate; Hydrogen Ion; LPA(18:3(6Z,9Z,12Z)/0:0); NAD; NADH; PA(18:3(6Z,9Z,12Z)/20:5(5Z,8Z,11Z,14Z,17Z)); Phosphate; TG(18:3(6Z,9Z,12Z)/20:5(5Z,8Z,11Z,14Z,17Z)/22:2(13Z,16Z)); Water; gamma-Linolenoyl-CoA

References:
PMID 8944226, PMID 3027100, PMID 3755721, PMID 3015943, PMID 11792863, PMID 11138012, PMID 16141072